# Phenylalanine metabolism - Burkholderia cenocepacia DDS 22E-1
KEGG pathway bcen00360
Organism: Burkholderia cenocepacia DDS 22E-1 (Prokaryotes > Bacteria > Betaproteobacteria > Burkholderia)
The steps and any description are KEGG's general ones. This genome's genes are matched to them by orthology.
Class: Metabolism > Amino acid metabolism

## Trans-cinnamate degradation, trans-cinnamate => acetyl-CoA (module M00545, partly present)
1) trans-Cinnamate => cis-3-(3-Carboxyethenyl)-3,5-cyclohexadiene-1,2-diol. trans-Cinnamate + Oxygen + NADH + H+ <=> cis-3-(3-Carboxyethenyl)-3,5-cyclohexadiene-1,2-diol + NAD+ (R06783, EC 1.14.12.19). Catalysed by 3-phenylpropionate/trans-cinnamate dioxygenase ferredoxin reductase component: DM39_4068, DM39_5968, DM39_2770; 3-phenylpropionate/trans-cinnamate dioxygenase ferredoxin component: DM39_2771, DM39_5956.
2) cis-3-(3-Carboxyethenyl)-3,5-cyclohexadiene-1,2-diol => trans-2,3-Dihydroxycinnamate. Reaction R06785. No gene is listed for this step.
3) From the substrate of step 1: trans-Cinnamate => trans-3-Hydroxycinnamate. Reaction R06781. No gene is listed for this step.
4) trans-3-Hydroxycinnamate => trans-2,3-Dihydroxycinnamate. trans-3-Hydroxycinnamate + Oxygen + NADH + H+ <=> trans-2,3-Dihydroxycinnamate + H2O + NAD+ (R06787, EC 1.14.13.127). Catalysed by 3-(3-hydroxy-phenyl)propionate hydroxylase: DM39_4116, DM39_846, DM39_628, DM39_4971, DM39_6548.
5) trans-2,3-Dihydroxycinnamate => 2-Hydroxy-6-ketononatrienedioate. Reaction R06788. No gene is listed for this step.
6) 2-Hydroxy-6-ketononatrienedioate => 2-Hydroxy-2,4-pentadienoate. 2-Hydroxy-6-ketononatrienedioate + H2O <=> 2-Hydroxy-2,4-pentadienoate + Fumarate (R06789, EC 3.7.1.14). Catalysed by 2-hydroxy-6-oxonona-2,4-dienedioate hydrolase: DM39_2004, bphD (DM39_4969).
7) 2-Hydroxy-2,4-pentadienoate => 4-Hydroxy-2-oxopentanoate. 2-Hydroxy-2,4-pentadienoate + H2O <=> 4-Hydroxy-2-oxopentanoate (R02601, EC 4.2.1.80). Catalysed by 2-keto-4-pentenoate hydratase: mhpD (DM39_1993), mhpD (DM39_4968).
8) 4-Hydroxy-2-oxopentanoate => Acetaldehyde. Acetaldehyde + Pyruvate <=> 4-Hydroxy-2-oxopentanoate (R00750, EC 4.1.3.39). Catalysed by 4-hydroxy 2-oxovalerate aldolase: dmpG (DM39_1991), dmpG (DM39_4966).
9) Acetaldehyde <=> Acetyl-CoA. Acetaldehyde + CoA + NAD+ <=> Acetyl-CoA + NADH + H+ (R00228, EC 1.2.1.10). Catalysed by acetaldehyde dehydrogenase: DM39_1992, DM39_4967.

## Phenylacetate degradation, phenylaxetate => acetyl-CoA/succinyl-CoA (module M00878, partly present)
1) Phenylacetic acid => Phenylacetyl-CoA. ATP + Phenylacetic acid + CoA <=> AMP + Diphosphate + Phenylacetyl-CoA (R02539, EC 6.2.1.30). Catalysed by phenylacetate-CoA ligase: paaF (DM39_348), paaF (DM39_6118).
2) Phenylacetyl-CoA => 2-(1,2-Epoxy-1,2-dihydrophenyl)acetyl-CoA. Phenylacetyl-CoA + Oxygen + NADPH + H+ <=> 2-(1,2-Epoxy-1,2-dihydrophenyl)acetyl-CoA + H2O + NADP+ (R09838, EC 1.14.13.149). Catalysed by ring-1,2-phenylacetyl-CoA epoxidase subunit PaaA: DM39_135; ring-1,2-phenylacetyl-CoA epoxidase subunit PaaB: DM39_134; ring-1,2-phenylacetyl-CoA epoxidase subunit PaaC: DM39_133; ring-1,2-phenylacetyl-CoA epoxidase subunit PaaD: paaJ (DM39_132); ring-1,2-phenylacetyl-CoA epoxidase subunit PaaE: DM39_131.
3) 2-(1,2-Epoxy-1,2-dihydrophenyl)acetyl-CoA <=> 2-Oxepin-2(3H)-ylideneacetyl-CoA (R09837, EC 5.3.3.18). Catalysed by 2-(1,2-epoxy-1,2-dihydrophenyl)acetyl-CoA isomerase: DM39_3817, paaB (DM39_350), DM39_4158.
4) 2-Oxepin-2(3H)-ylideneacetyl-CoA => 3-Oxo-5,6-dehydrosuberyl-CoA semialdehyde. Reaction R09836. No gene is listed for this step.
5) 3-Oxo-5,6-dehydrosuberyl-CoA semialdehyde => 3-Oxo-5,6-dehydrosuberyl-CoA. Reaction R09820. No gene is listed for this step.
6) 3-Oxo-5,6-dehydrosuberyl-CoA => 5-Carboxy-2-pentenoyl-CoA. 3-Oxo-5,6-dehydrosuberyl-CoA + CoA <=> 5-Carboxy-2-pentenoyl-CoA + Acetyl-CoA (R09839, EC 2.3.1.223). Catalysed by 2-(1,2-epoxy-1,2-dihydrophenyl)acetyl-CoA isomerase: DM39_3817, paaB, DM39_4158.
7) 5-Carboxy-2-pentenoyl-CoA => (3S)-3-Hydroxyadipyl-CoA. 5-Carboxy-2-pentenoyl-CoA + H2O <=> (3S)-3-Hydroxyadipyl-CoA (R06942, EC 4.2.1.17). Catalysed by enoyl-CoA hydratase: DM39_353.
8) (3S)-3-Hydroxyadipyl-CoA => 3-Oxoadipyl-CoA. (3S)-3-Hydroxyadipyl-CoA + NAD+ <=> 3-Oxoadipyl-CoA + NADH + H+ (R06941, EC 1.1.1.157). Catalysed by 3-hydroxybutyryl-CoA dehydrogenase: DM39_4501, DM39_4159, DM39_6117, DM39_6906.
9) 3-Oxoadipyl-CoA => Succinyl-CoA. Reaction R00829. No gene is listed for this step.

## Further reactions
2-Hydroxy-6-oxonona-2,4-diene-1,9-dioate => Succinate + 2-Hydroxy-2,4-pentadienoate. 2-Hydroxy-2,4-pentadienoate + Succinate <=> 2-Hydroxy-6-oxonona-2,4-diene-1,9-dioate + H2O (R02603, EC 3.7.1.14). Catalysed by 2-hydroxy-6-oxonona-2,4-dienedioate hydrolase: DM39_2004, bphD.
3-(3-Hydroxyphenyl)propanoic acid => 3-(2,3-Dihydroxyphenyl)propanoate. 3-(3-Hydroxyphenyl)propanoic acid + Oxygen + NADH + H+ <=> 3-(2,3-Dihydroxyphenyl)propanoate + H2O + NAD+ (R06786, EC 1.14.13.127). Catalysed by 3-(3-hydroxy-phenyl)propionate hydroxylase: DM39_4116, DM39_846, DM39_628, DM39_4971, DM39_6548.
Phenylpropanoate => cis-3-(Carboxy-ethyl)-3,5-cyclo-hexadiene-1,2-diol. Phenylpropanoate + Oxygen + NADH + H+ <=> cis-3-(Carboxy-ethyl)-3,5-cyclo-hexadiene-1,2-diol + NAD+ (R06782, EC 1.14.12.19). Catalysed by 3-phenylpropionate/trans-cinnamate dioxygenase ferredoxin reductase component: DM39_4068, DM39_5968, DM39_2770; 3-phenylpropionate/trans-cinnamate dioxygenase ferredoxin component: DM39_2771, DM39_5956.
Phenylacetyl-CoA => Phenylacetic acid. Phenylacetyl-CoA + H2O <=> Phenylacetic acid + CoA (R09840, EC 3.1.2.-). Catalysed by acyl-CoA thioesterase: paaD (DM39_349).
Phenyllactate <=> Phenylpyruvate. Phenyllactate + NAD+ <=> Phenylpyruvate + NADH + H+ (R01370, EC 1.1.1.237). Catalysed by hydroxycarboxylate dehydrogenase B: DM39_5704.
Phenylpyruvate <=> L-Phenylalanine. L-Phenylalanine + 2-Oxoglutarate <=> Phenylpyruvate + L-Glutamate (R00694, EC 2.6.1.57, 2.6.1.9). Catalysed by histidinol-phosphate aminotransferase: hisC (DM39_2898), hisC (DM39_243); aromatic-amino-acid transaminase: tyrB (DM39_3539), tyrB (DM39_2238), DM39_2304.
D-Phenylalanine => Phenylpyruvate. D-Phenylalanine + H2O + Quinone <=> Phenylpyruvate + Ammonia + Hydroquinone (R01374, EC 1.4.5.1). Catalysed by D-amino-acid dehydrogenase: DM39_221, DM39_900.
Phenylpyruvate => 2-Hydroxyphenylacetate. Phenylpyruvate + Oxygen <=> 2-Hydroxyphenylacetate + CO2 (R01372, EC 1.13.11.27). Catalysed by 4-hydroxyphenylpyruvate dioxygenase: DM39_6027, hppD (DM39_126), DM39_3488.
Phenylacetaldehyde <=> Phenylacetic acid. Phenylacetaldehyde + NAD+ + H2O <=> Phenylacetic acid + NADH + H+ (R02536, EC 1.2.1.39). Catalysed by phenylacetaldehyde dehydrogenase: DM39_6815, feaB (DM39_5850), DM39_4451, DM39_4065.
D-Phenylalanine <=> Phenylpyruvate. D-Phenylalanine + 2-Oxoglutarate <=> Phenylpyruvate + D-Glutamate (R01582, EC 2.6.1.21). Catalysed by D-alanine transaminase: DM39_2981.
2-Phenylacetamide => Phenylacetic acid. 2-Phenylacetamide + H2O <=> Phenylacetic acid + Ammonia (R02540, EC 3.5.1.4). Catalysed by amidase: DM39_4516, amiE (DM39_3685), DM39_81, DM39_5979.
L-Phenylalanine => N-Acetyl-L-phenylalanine. Acetyl-CoA + L-Phenylalanine <=> CoA + N-Acetyl-L-phenylalanine (R00693, EC 2.3.1.53). Catalysed by L-phenylalanine/L-methionine N-acetyltransferase: DM39_5162.
L-Phenylalanine => 2-Phenylacetamide. L-Phenylalanine + Oxygen <=> 2-Phenylacetamide + CO2 (R00698, EC 1.11.1.21). Catalysed by catalase-peroxidase: katG (DM39_535).
Phenethylamine <=> Phenylacetaldehyde. Phenethylamine + Oxygen + H2O <=> Phenylacetaldehyde + Ammonia + Hydrogen peroxide (R02613, EC 1.4.3.4). Catalysed by monoamine oxidase: DM39_6735, DM39_6737.
L-Phenylalanine => L-Tyrosine. Tetrahydrobiopterin + L-Phenylalanine + Oxygen <=> Dihydrobiopterin + L-Tyrosine + H2O (R01795, EC 1.14.16.1). Catalysed by phenylalanine-4-hydroxylase: phhA (DM39_3351).
Phenyllactate <=> Phenylpyruvate. Phenyllactate + NADP+ <=> Phenylpyruvate + NADPH + H+ (R01371, EC 1.1.1.237). Catalysed by hydroxycarboxylate dehydrogenase B: DM39_5704.
Phenylethyl alcohol <=> Phenylacetaldehyde. Phenylethyl alcohol + NAD+ <=> Phenylacetaldehyde + NADH + H+ (R02611, EC 1.1.1.90). Catalysed by aryl-alcohol dehydrogenase: xylB (DM39_5086).
